Organism: Rattus norvegicus
Category: Metabolic

## Summary
A triglyceride (TG, triacylglycerol, TAG, or triacylglyceride) is an ester derived from glycerol and three fatty acids. Triglycerides are the main constituents of body fat in humans and other animals, as well as vegetable fat. They are also present in the blood to enable the bidirectional transference of adipose fat and blood glucose from the liver, and are a major component of human skin oils (Wikipedia). De novo biosynthesis of triglycerides is also known as the phosphatidic acid pathway, and it is mainly associated with the liver and adipose tissue. All membrane-localized enzymes are coloured dark green in the image. First, dihydroxyacetone phosphate (or glycerone phosphate) from glycolysis is used by the cytosolic enzyme glycerol-3-phosphate dehydrogenase [NAD(+)] to synthesize sn-glycerol 3-phosphate. Second, the mitochondrial outer membrane enzyme glycerol-3-phosphate acyltransferase esterifies an acyl-group to the sn-1 position of sn-glycerol 3-phosphate to form 1-acyl-sn-glycerol 3-phosphate (lysophosphatidic acid or LPA). The next three steps are localized to the endoplasmic reticulum membrane. The enzyme 1-acyl-sn-glycerol-3-phosphate acyltransferase converts LPA into phosphatidic acid (1,2-diacyl-sn-glycerol 3-phosphate) by esterifying an acyl-group to the sn-2 position of the glycerol backbone. Next, magnesium-dependent phosphatidate phosphatase catalyzes the conversion of phosphatidic acid into diacylglycerol. Last, the enzyme diacylglycerol O-acyltransferase synthesizes triacylglycerol from diacylglycerol and a fatty acyl-CoA.

## Reactions
1. NADH + Dihydroxyacetone phosphate + Hydrogen Ion => NAD + Glycerol 3-phosphate; catalysed by Glycerol-3-phosphate dehydrogenase [NAD(+)], cytoplasmic (Gpd1l)
2. Heneicosanoyl-CoA + Glycerol 3-phosphate => Coenzyme A + LPA(21:0/0:0); catalysed by Glycerol-3-phosphate acyltransferase 2, mitochondrial (Gpat2)
3. Transport: LPA(21:0/0:0) [Mitochondrial Outer Membrane] => LPA(21:0/0:0) [Endoplasmic Reticulum Membrane]
4. LPA(21:0/0:0) + Anteisopentacosanoyl-CoA => Coenzyme A + PA(21:0/a-25:0); catalysed by 1-acylglycerol-3-phosphate O-acyltransferase 1
5. Water + PA(21:0/a-25:0) => DG(21:0/a-25:0/0:0) + Phosphate; catalysed by Lipin 2
6. Isopentadecanoyl-CoA + DG(21:0/a-25:0/0:0) => Coenzyme A + TG(21:0/a-25:0/i-15:0); catalysed by Diacylglycerol O-acyltransferase (Dgat1)

## Linked pathways
Glycolysis via Dihydroxyacetone phosphate

## Proteins
Glycerol-3-phosphate dehydrogenase [NAD(+)] (Gpd1l, D3ZAP9); Glycerol-3-phosphate acyltransferase 2, mitochondrial (Gpat2, D3ZI76); 1-acylglycerol-3-phosphate O-acyltransferase 1; Lipin 2; Diacylglycerol O-acyltransferase 1 (Dgat1, Q9ERM3)

## Metabolites
Anteisopentacosanoyl-CoA; Coenzyme A; DG(21:0/a-25:0/0:0); Dihydroxyacetone phosphate; Glycerol 3-phosphate; Heneicosanoyl-CoA; Hydrogen Ion; Isopentadecanoyl-CoA; LPA(21:0/0:0); NAD; NADH; PA(21:0/a-25:0); Phosphate; TG(21:0/a-25:0/i-15:0); Water

Pathway: De Novo Triacylglycerol Biosynthesis TG(21:0/a-25:0/i-15:0) (SMP0105966, PW107007)